One subsystem of ModelinRefCondition_mgdg180_c (bgoli/cbmpy-dev), a genome-scale metabolic model of an organism or community that the file does not name: 7 reactions.
The model file names no subsystems; reactions are grouped by the subsystem or pathway that their identifiers have in BiGG, VMH, KEGG or MetaCyc, so a group may be only a fragment of its pathway.

reaction | equation | compartment | EC | gene rule | PMID
1,4-dihydroxy-2-naphthoate phytyltransferase | 2 Oxidized ferredoxin + Phytyl diphosphate + 1,4-Dihydroxy-2-naphthoate => H+ + CO2 + Diphosphate + 2 Reduced ferredoxin + Demethylphylloquinone | cytosol | - | - | -
homogenitisate phytyltransferase | H+ + Homogentisate + Phytyl diphosphate => CO2 + Diphosphate + 2-Methyl-6-phytylquinol | cytosol | 2.5.1.115 | - | -
tocopherol cyclase (d) | 2-Methyl-6-phytylquinol => delta-Tocopherol | cytosol | 5.5.1.24 | - | -
tocopherol O-methyltransferase(2) | S-Adenosyl-L-methionine + delta-Tocopherol <=> H+ + S-Adenosyl-L-homocysteine + beta-Tocopherol | cytosol | 2.1.1.95 | - | -
2-methyl-6-phytylbenzoquinone methyltransferase | S-Adenosyl-L-methionine + 2-Methyl-6-phytylquinol <=> H+ + S-Adenosyl-L-homocysteine + 2,3-Dimethyl-5-phytylquinol | cytosol | 2.1.1.295 | - | -
tocopherol cyclase (g) | 2,3-Dimethyl-5-phytylquinol <=> gamma-Tocopherol | cytosol | 5.5.1.24 | - | -
tocopherol O-methyltransferase | S-Adenosyl-L-methionine + gamma-Tocopherol <=> H+ + S-Adenosyl-L-homocysteine + alpha-Tocopherol | cytosol | 2.1.1.95 | - | -

Subsystem: Ubiquinone and other pterpenoids biosynthesis